One subsystem of SRR9220358.asm1 (Gibbons-Lab/2021_microbiome_course_data), a genome-scale metabolic model of an organism or community that the file does not name: 26 reactions and 34 genes.
The model file names no subsystems; reactions are grouped by the subsystem or pathway that their identifiers have in BiGG, VMH, KEGG or MetaCyc, so a group may be only a fragment of its pathway.

reaction | equation | compartment | EC | gene rule | PMID
4-(2-Aminoethyl)-1,2-benzenediol:oxygen oxidoreductase(deaminating)(flavin-containing) | Dopamine + H2O + O2 -> 3,4-Dihydroxyphenylacetaldehyde + Hydrogen peroxide + Ammonium | periplasm | 1.4.3.21, 1.4.3.4, 1.4.9.2, 1.4.99.4 | - | -
Allantoinase | Allantoin + H2O -> Allantoate + H+ | cytosol | 3.5.2.5 | k141_36_10 or k141_68_95 | -
Allantoate amidinohydrolase | Allantoate + H2O + 2 H+ -> CO2 + Ammonium + S-ureidoglycine | cytosol | - | k141_36_14 | -
Ureidoglycine aminohydrolase | H2O + S-ureidoglycine -> Ammonium + (-)-Ureidoglycolate | cytosol | - | k141_36_13 | -
Ureidoglycolate hydrolase | H2O + 2 H+ + (-)-Ureidoglycolate -> CO2 + Glyoxylate + 2 Ammonium | cytosol | 3.5.1.116, 3.5.3.19 | k141_36_4 | -
Carbamate kinase | ATP + CO2 + Ammonium <-> ADP + Carbamoyl phosphate + 2 H+ | cytosol | 2.7.2.2 | k141_122_69 or k141_36_19 or k141_68_94 or k141_69_162 | -
Cyanate aminohydrolase | Cyanate + 3 H+ + Bicarbonate -> 2 CO2 + Ammonium | cytosol | 4.2.1.104 | - | -
Carboxylic acid dissociation | CO2 + H2O <-> Carbonic acid | cytosol | - | k141_119_15 | -
NADH:flavorubredoxin oxidoreductase | H+ + Nicotinamide adenine dinucleotide - reduced + 2 Nitric oxide -> H2O + Nitrous oxide + Nicotinamide adenine dinucleotide | cytosol | 1.7.1.14 | k141_68_266 and k141_68_267 | -
Nitrate reductase (Ubiquinol-8) | Nitrate [periplasm] + Ubiquinol-8 [cytosol] -> H2O [periplasm] + Nitrite [periplasm] + Ubiquinone-8 [cytosol] | several | - | (k141_64_28 and k141_64_31 and k141_64_32) or (k141_64_28 and k141_64_29 and k141_64_30 and k141_64_31 and k141_64_32) | -
Nitrite Reductase (Ubiquinole-8, periplasm) | 2 H+ [periplasm] + Nitrite [periplasm] + 3 Ubiquinol-8 [cytosol] -> 2 H2O [periplasm] + Ammonium [periplasm] + 3 Ubiquinone-8 [cytosol] | several | - | (k141_70_61 and k141_70_62 and k141_70_64) or (k141_70_61 and k141_70_62 and k141_70_63 and k141_70_64) | -
Nitrite Reductase (Menaquinole-8, periplasm) | 2 H+ [periplasm] + 3 Menaquinol 8 [cytosol] + Nitrite [periplasm] -> 2 H2O [periplasm] + 3 Menaquinone 8 [cytosol] + Ammonium [periplasm] | several | - | (k141_70_61 and k141_70_62 and k141_70_64) or (k141_70_61 and k141_70_62 and k141_70_63 and k141_70_64) | -
Nitrate reductase (Menaquinol-8) (periplasm) | Menaquinol 8 [cytosol] + Nitrate [periplasm] -> H2O [periplasm] + Menaquinone 8 [cytosol] + Nitrite [periplasm] | several | 1.7.99.4 | (k141_64_28 and k141_64_31 and k141_64_32) or (k141_64_27 and k141_64_28 and k141_64_31 and k141_64_32) | -
Nitric oxide dioxygenase | Nicotinamide adenine dinucleotide - reduced + 2 Nitric oxide + 2 O2 -> H+ + Nicotinamide adenine dinucleotide + 2 Nitrate | cytosol | 1.14.12.17 | k141_53_280 | -
Ferredoxin-nitrate reductase | 2 Reduced ferredoxin + 2 H+ + Nitrate -> 2 Oxidized ferredoxin + H2O + Nitrite | cytosol | 1.7.7.2 | k141_76_14 | -
Nitrite Reductase (NADPH) | 5 H+ + 3 Nicotinamide adenine dinucleotide phosphate - reduced + Nitrite -> 2 H2O + 3 Nicotinamide adenine dinucleotide phosphate + Ammonium | cytosol | 1.7.1.4 | k141_20_156 | -
Nitrite reductase (NADH) | 4 H+ + 3 Nicotinamide adenine dinucleotide - reduced + Nitrite -> H2O + 3 Nicotinamide adenine dinucleotide + Ammonium hydroxide | cytosol | - | k141_20_156 | -
Nitrite reductase (NADPH) | 4 H+ + 3 Nicotinamide adenine dinucleotide phosphate - reduced + Nitrite -> H2O + 3 Nicotinamide adenine dinucleotide phosphate + Ammonium hydroxide | cytosol | 1.7.1.4 | k141_20_156 | -
Nitrate reductase (NADH) | H+ + Nicotinamide adenine dinucleotide - reduced + Nitrate -> H2O + Nicotinamide adenine dinucleotide + Nitrite | cytosol | 1.7.1.1, 1.7.1.2 | k141_68_216 or k141_79_47 | -
Nitrate reductase (Cytochrome c) periplasmic | 2 Ferrocytochrome C [cytosol] + 4 H+ [cytosol] + Nitrate [cytosol] -> 2 Ferricytochrome c [cytosol] + H2O [cytosol] + 2 H+ [periplasm] + Nitrite [cytosol] | several | - | (k141_76_271 and k141_76_272) or (k141_76_269 and k141_76_271 and k141_76_272) | -
Nitric oxide dioxygenase | Nicotinamide adenine dinucleotide phosphate - reduced + 2 Nitric oxide + 2 O2 -> H+ + Nicotinamide adenine dinucleotide phosphate + 2 Nitrate | cytosol | 1.14.12.17 | k141_53_280 | -
Tyramine:oxygen oxidoreductase(deaminating)(flavin-containing) (periplasm) | H2O + O2 + Tyramine -> 4-Hydroxyphenylacetaldehyde + Hydrogen peroxide + Ammonium | periplasm | 1.4.3.21, 1.4.3.22, 1.4.3.4, 1.4.9.2, 1.4.99.4 | - | -
Urea carboxylase | ATP + Bicarbonate + Urea <-> ADP + Allophanate + H+ + Phosphate | cytosol | 6.3.4.6 | k141_36_175 | -
Allophanate hydrolase | Allophanate + H2O + 3 H+ -> 2 CO2 + 2 Ammonium | cytosol | 3.5.1.54 | k141_36_174 or k141_36_175 or (k141_36_174 and k141_36_175) | -
Glutamate dehydrogenase (NAD) | L-Glutamate + H2O + Nicotinamide adenine dinucleotide <-> 2-Oxoglutarate + 2 H+ + Nicotinamide adenine dinucleotide - reduced + Ammonia | cytosol | 1.4.1.2, 1.4.1.3, 1.4.1.4 | k141_79_262 | -
L-glutamate ferredoxin oxidoreductase | 2-Oxoglutarate + 2 Reduced ferredoxin + L-Glutamine + 2 H+ -> 2 Oxidized ferredoxin + 2 L-Glutamate | cytosol | 1.4.7.1 | k141_94_210 | -

Subsystem: Nitrogen metabolism